De Novo Triacylglycerol Biosynthesis TG(10:0/a-25:0/20:0) (PW141316)

Organism: Mus musculus
Category: Metabolic
Propagated by homology from PW032945

Reactions among these elements:
1. Dihydroxyacetone phosphate + NADH => Glycerol 3-phosphate + NAD; catalysed by Glycerol-3-phosphate dehydrogenase [NAD(+)], cytoplasmic (Gpd1)
2. Decanoyl-CoA + Glycerol 3-phosphate => Coenzyme A + LysoPA(10:0/0:0); catalysed by Glycerol-3-phosphate acyltransferase (Gpam), glycerol-3-phosphate acyltransferase
3. LysoPA(10:0/0:0) + Anteisopentacosanoyl-CoA => Coenzyme A + PA(10:0/a-25:0); catalysed by 1-Acyl-sn-glycerol-3-phosphate acyltransferase (Agpat2)
4. PA(10:0/a-25:0) + Water => DG(10:0/a-25:0/0:0) + Phosphate; catalysed by Phosphatidate phosphatase (Lpin1)
5. DG(10:0/a-25:0/0:0) + Eicosanoyl-CoA => TG(10:0/a-25:0/20:0) + Coenzyme A; catalysed by Diacylglycerol O-acyltransferase

Proteins:
Glycerol-3-phosphate dehydrogenase [NAD(+)], cytoplasmic (Gpd1, P13707); Glycerol-3-phosphate dehydrogenase [NAD(+)], cytoplasmic (Gpd1, Q5DTS5); Glycerol-3-phosphate acyltransferase; 1-acyl-sn-glycerol-3-phosphate acyltransferase

Genes in the diagram:
Gpam, Agpat1, Lpin1, Dgat1

Metabolites:
Anteisopentacosanoyl-CoA; Coenzyme A; Decanoyl-CoA; DG(10:0/a-25:0/0:0); Dihydroxyacetone phosphate; Eicosanoyl-CoA; Glycerol 3-phosphate; Hydrogen Ion; LysoPA(10:0/0:0); NAD; NADH; PA(10:0/a-25:0); Phosphate; TG(10:0/a-25:0/20:0); Water

Summary:
A triglyceride (TG, triacylglycerol, TAG, or triacylglyceride) is an ester derived from glycerol and three fatty acids. Triglycerides are the main constituents of body fat in humans and other animals, as well as vegetable fat. They are also present in the blood to enable the bidirectional transference of adipose fat and blood glucose from the liver, and are a major component of human skin oils. (Wikipedia) De novo biosynthesis of triglycerides is also known as the phosphatidic acid pathway, and it is mainly associated with the liver and adipose tissue. All membrane-localized enzymes are coloured dark green in the image. First, dihydroxyacetone phosphate (or glycerone phosphate) from glycolysis is used by the cytosolic enzyme glycerol-3-phosphate dehydrogenase [NAD(+)] to synthesize sn-glycerol 3-phosphate. Second, the mitochondrial outer membrane enzyme glycerol-3-phosphate acyltransferase esterifies an acyl-group to the sn-1 position of sn-glycerol 3-phosphate to form 1-acyl-sn-glycerol 3-phosphate (lysophosphatidic acid or LPA). The next three steps are localized to the endoplasmic reticulum membrane. The enzyme 1-acyl-sn-glycerol-3-phosphate acyltransferase converts LPA into phosphatidic acid (1,2-diacyl-sn-glycerol 3-phosphate) by esterifying an acyl-group to the sn-2 position of the glycerol backbone. Next, magnesium-dependent phosphatidate phosphatase catalyzes the conversion of phosphatidic acid into diacylglycerol. Last, the enzyme diacylglycerol O-acyltransferase synthesizes triacylglycerol from diacylglycerol and a fatty acyl-CoA.